One subsystem of iQY1018 (faepimnipa/GEMs_bacteria), a genome-scale metabolic model of an organism or community that the file does not name: 12 reactions and 14 genes.
The model file names no subsystems; reactions are grouped by the subsystem or pathway that their identifiers have in BiGG, VMH, KEGG or MetaCyc, so a group may be only a fragment of its pathway.

1. Isocitrate:NADP+ oxidoreductase (decarboxylating), EC 1.1.1.42
   NADP + Isocitrate ⇌ NADPH + H+ + Oxalosuccinate  (cytosol)
   Genes: PST_2302 or PST_2301

2. Oxalosuccinate:NADP+ oxidoreductase (decarboxylating), EC 1.1.1.42
   H+ + Oxalosuccinate → CO2 + 2-Oxoglutarate  (cytosol)
   Genes: PST_2302 or PST_2301

3. 2-Oxoglutarate:Thiamin diphosphate 2-oxidoreductase(decarboxylating, EC 1.2.4.2
   2-Oxoglutarate + TPP + H+ → CO2 + 3-Carboxy-1-hydroxypropyl-ThPP  (cytosol)
   Genes: PST_1875

4. 3-Carboxy-1-hydroxypropyl-ThPP:lipoamde, EC 1.2.4.2
   Lipoamide + 3-Carboxy-1-hydroxypropyl-ThPP ⇌ TPP + S-Succinyldihydrolipoamide  (cytosol)
   Genes: PST_1875

5. succinyl-CoA:enzyme N6-(dihydrolipoyl)lysine S-succinyltransferase, EC 2.3.1.61
   Succinyl-CoA + Dihydrolipoamide ⇌ CoA + S-Succinyldihydrolipoamide  (cytosol)
   Genes: PST_1876

6. isocitrate hydro-lyase, EC 4.2.1.3
   Isocitrate ⇌ H2O + cis-Aconitate  (cytosol)
   Genes: PST_2046 and PST_1846

7. citrate hydro-lyase, EC 4.2.1.3
   Citrate ⇌ H2O + cis-Aconitate  (cytosol)
   Genes: PST_2046 and PST_1846

8. (S)-Malate hydro-lyase, EC 4.2.1.2
   L-Malate ⇌ H2O + Fumarate  (cytosol)
   Genes: PST_1683 or PST_1147

9. Pyruvate:carbon-dioxide ligase (ADP-forming), EC 6.4.1.1
   ATP + Pyruvate + H2CO3 → ADP + Phosphate + Oxaloacetate + H+  (cytosol)
   Genes: PST_0186 or PST_0187

10. Citrate oxaloacetate-lyase ((pro-3S)-CH2COO- -> acetyl-CoA), EC 2.3.3.3
   H2O + Acetyl-CoA + Oxaloacetate → CoA + H+ + Citrate  (cytosol)
   Genes: PST_1870

11. succinyl-CoA:acetate CoA-transferase, EC 2.8.3.18
   Acetate + Succinyl-CoA ⇌ Acetyl-CoA + Succinate  (cytosol)
   Genes: PST_2797

12. Succinate:CoA ligase (ADP-forming), EC 6.2.1.5
   ATP + CoA + Succinate ⇌ ADP + Phosphate + Succinyl-CoA  (cytosol)
   Genes: PST_1878 and PST_1879

Subsystem: Citrate cycle (TCA cycle)